One subsystem of Lactobacillus fermentum strain NCDC 400 (Tjmoutinho/Lactobacillus), a genome-scale metabolic model of Limosilactobacillus fermentum: 4 reactions and 10 genes.
The model file names no subsystems; reactions are grouped by the subsystem or pathway that their identifiers have in BiGG, VMH, KEGG or MetaCyc, so a group may be only a fragment of its pathway.

- H2O + Cys-Gly ⇌ Glycine + L-Cysteine in the cytosol. L-cysteinylglycine dipeptidase (EC 3.4.11.1, 3.4.11.2, 3.4.11.23), encoded by 1613_._168_._peg_._518 or 1613_._168_._peg_._1991.
- ATP + L-Glutamate + L-Cysteine → ADP + Phosphate + H+ + gamma-Glutamylcysteine in the cytosol. L-Glutamate:L-cysteine gamma-ligase (ADP-forming) (EC 6.3.2.2), encoded by 1613_._168_._peg_._510 or 1613_._168_._peg_._811 or 1613_._168_._peg_._812 or 1613_._168_._peg_._813 or 1613_._168_._peg_._814 or 1613_._168_._peg_._962.
- L-Glutamate + Cys-Gly → H2O + GSH in the cytosol. glutathione gamma-glutamylaminopeptidase (EC 2.3.2.2, 3.4.19.13), no gene assigned.
- 2 GSH + H2S2O3 ⇌ H+ + Sulfite + Oxidized glutathione + H2S in the cytosol. Thiosulfate:thiol sulfurtransferase (EC 2.8.1.3), encoded by 1613_._168_._peg_._1518 or 1613_._168_._peg_._1926.

Genes: 1613_._168_._peg_._510, 1613_._168_._peg_._811, 1613_._168_._peg_._812, 1613_._168_._peg_._813, 1613_._168_._peg_._814, 1613_._168_._peg_._962, 1613_._168_._peg_._518, 1613_._168_._peg_._1991, 1613_._168_._peg_._1518, 1613_._168_._peg_._1926

Subsystem: Glutathione metabolism